Listeria_monocytogenes_serotype_7_SLCC_2482 (opencobra/cobratoolbox): Bile acid metabolism
Organism: Listeria monocytogenes serotype 7
4 reactions and 1 gene.

1. Glycochenodeoxycholate hydrolysis by bile salt hydrolase (EC 3.5.1.24) (GCDCHOLBHSe)
   glycochenodeoxycholate + Water → proton + chenodeoxycholate + Glycine  (extracellular space)
   Genes: 1639.166.peg.2181

2. Glycocholate hydrolysis by bile salt hydrolase (EC 3.5.1.24) (GCHOLBHSe)
   glycocholate + Water → proton + Cholate + Glycine  (extracellular space)
   Genes: 1639.166.peg.2181

3. Taurochenodeoxycholate hydrolysis by bile salt hydrolase (EC 3.5.1.24, EC 3.5.1.74) (TCDCHOLBHSe)
   Water + taurochenodeoxycholate → proton + chenodeoxycholate + Taurine  (extracellular space)
   Genes: 1639.166.peg.2181

4. Taurocholate hydrolysis by bile salt hydrolase (EC 3.5.1.24) (TCHOLBHSe)
   Water + taurocholate → proton + Cholate + Taurine  (extracellular space)
   Genes: 1639.166.peg.2181